One subsystem of AGORA2 Pseudomonas aeruginosa PAO579, a genome-scale metabolic model of Pseudomonas aeruginosa PAO579, version 2.01: 17 reactions and 14 genes.
Reactions are grouped by the subsystem they have in other AGORA2 strains.

- Glyceraldehyde 3-phosphate + H+ + Pyruvate => CO2 + 1-deoxy-D-xylulose 5-phosphate in the cytoplasm. 1-deoxy-D-xylulose 5-phosphate synthase (EC 4.1.3.37), encoded by 1191475.3.4065.peg.
- 1-deoxy-D-xylulose 5-phosphate + H+ + NADPH <=> 2-C-methyl-D-erythritol 4-phosphate + NADP+ in the cytoplasm. 1-deoxy-D-xylulose reductoisomerase, reversible (EC 1.1.1.267), encoded by A161_RS46190 or WP_003113864.1.
- 2-C-methyl-D-erythritol 4-phosphate + CTP + H+ => 4-(cytidine 5-diphospho)-2-C-methyl-D-erythritol + Diphosphate in the cytoplasm. 2-C-methyl-D-erythritol 4-phosphate cytidylyltransferase (EC 2.7.7.60), encoded by WP_003092359.1 or A161_RS46105.
- 4-(cytidine 5-diphospho)-2-C-methyl-D-erythritol + ATP => 2-phospho-4-(cytidine 5-diphospho)-2-C-methyl-D-erythritol + ADP + H+ in the cytoplasm. 4-(cytidine 5-diphospho)-2-C-methyl-D-erythritol kinase (EC 2.7.1.148), encoded by A161_RS51405.
- 2-phospho-4-(cytidine 5-diphospho)-2-C-methyl-D-erythritol => 2-C-methyl-D-erythritol 2,4-cyclodiphosphate + CMP in the cytoplasm. 2-C-methyl-D-erythritol 2,4-cyclodiphosphate synthase (EC 4.6.1.12), encoded by WP_003098560.1 or A161_RS46075.
- 2-C-methyl-D-erythritol 2,4-cyclodiphosphate + NADH => 1-hydroxy-2-methyl-2-(E)-butenyl 4-diphosphate + H2O + NAD+ in the cytoplasm. 2C-methyl-D-erythritol 2,4 cyclodiphosphate dehydratase (EC 1.17.7.1), encoded by A161_RS46965.
- 1-hydroxy-2-methyl-2-(E)-butenyl 4-diphosphate + H+ + NADH => Dimethylallyl diphosphate + H2O + NAD+ in the cytoplasm. 1-hydroxy-2-methyl-2-(E)-butenyl 4-diphosphate reductase (dmpp) (EC 1.17.1.2), encoded by WP_003112824.1 or A161_RS50825.
- Aspulvinone E + 2 Dimethylallyl diphosphate <=> Aspulvinone H + 2 Diphosphate in the cytoplasm. Dimethylallyl-diphosphate:aspulvinone-E dimethylallyltransferase, encoded by A161_RS54940.
- 1-hydroxy-2-methyl-2-(E)-butenyl 4-diphosphate + H+ + NADPH <=> Dimethylallyl diphosphate + H2O + NADP+ in the cytoplasm. 4-hydroxy-3-methylbut-2-enyl diphosphate reductase (NADP), reversible (EC 1.17.1.2), encoded by WP_003112824.1 or A161_RS50825.
- Dimethylallyl diphosphate + Leachianone G <=> Diphosphate + Sophoraflavanone G in the cytoplasm. dimethylallyl-diphosphate:leachianone-G 2-dimethylallyltransferase, encoded by A161_RS52860.
- 1-hydroxy-2-methyl-2-(E)-butenyl 4-diphosphate + H+ + NADH => H2O + Isopentenyl diphosphate + NAD+ in the cytoplasm. 1-hydroxy-2-methyl-2-(E)-butenyl 4-diphosphate reductase (ipdp) (EC 1.17.1.2), encoded by WP_003112824.1 or A161_RS50825.
- all-trans-Heptaprenyl diphosphate + Isopentenyl diphosphate => all-trans-Octaprenyl diphosphate + Diphosphate in the cytoplasm. all-trans-Heptaprenyltransferase (EC 2.5.1.90), no gene assigned.
- all-trans-Hexaprenyl diphosphate + Isopentenyl diphosphate => all-trans-Heptaprenyl diphosphate + Diphosphate in the cytoplasm. trans-hexaprenyltranstransferase (EC 2.5.1.30), no gene assigned.
- Farnesyl diphosphate + 3 Isopentenyl diphosphate => all-trans-Hexaprenyl diphosphate + 3 Diphosphate in the cytoplasm. Hexaprenyl-pyrophosphate-synthase (EC 2.5.1.83), no gene assigned.
- 1-hydroxy-2-methyl-2-(E)-butenyl 4-diphosphate + H+ + NADPH => H2O + Isopentenyl diphosphate + NADP+ in the cytoplasm. isopentenyl-diphosphateNAD(P)+ oxidoreductase (EC 1.17.1.2), encoded by A161_RS50825 or WP_003112824.1.
- H2O + O2 + Prenyl-L-cysteine => L-cysteine + Hydrogen peroxide + Prenal in the cytoplasm. S-prenyl-L-cysteine:oxygen oxidoreductase, encoded by WP_003095789.1.
- 4-hydroxybenzoate + all-trans-Nonaprenyl diphosphate; solanesyl diphosphate <=> Nonaprenyl-4-hydroxybenzoate + Diphosphate in the cytoplasm. solanesyl-diphosphate:4-hydroxybenzoate nonaprenyltransferase, encoded by A161_RS54940.

Subsystem: Terpenoid backbone biosynthesis